Cardiolipin Biosynthesis CL(16:0/20:2(11Z,14Z)/20:5(5Z,8Z,11Z,14Z,17Z)/16:1(9Z)) (SMP0207129)

Organism: Homo sapiens
Category: Metabolic

Reactions among these elements:
1. Dihydroxyacetone phosphate + NADH => Glycerol 3-phosphate + NAD; catalysed by Glycerol-3-phosphate dehydrogenase [NAD(+)], cytoplasmic (GPD1)
2. LysoPA(16:0/0:0) + Eicosadienoyl-CoA => Coenzyme A + PA(16:0/20:2(11Z,14Z)); catalysed by 1-Acyl-sn-glycerol-3-phosphate acyltransferase epsilon

Proteins:
Glycerol-3-phosphate dehydrogenase [NAD(+)], cytoplasmic (GPD1, P21695); 1-Acyl-sn-glycerol-3-phosphate acyltransferase epsilon (AGPAT5, Q9NUQ2); Phosphatidate cytidylyltransferase 2 (CDS2, O95674); CDP-diacylglycerol--glycerol-3-phosphate 3-phosphatidyltransferase, mitochondrial (PGS1, Q32NB8); Phosphatidylglycerophosphatase and protein-tyrosine phosphatase 1 (PTPMT1, Q8WUK0); Cardiolipin synthase (CRLS1, Q9UJA2); Glycerol-3-phosphate acyltransferase

Genes in the diagram:
GPAM

Metabolites:
Coenzyme A; Cytidine monophosphate; Cytidine triphosphate; Dihydroxyacetone phosphate; Eicosadienoyl-CoA; Glycerol 3-phosphate; Hydrogen Ion; LysoPA(16:0/0:0); NAD; NADH; PA(16:0/20:2(11Z,14Z)); PG(16:0/16:0); Phosphate; Pyrophosphate; Water

Description:
Cardiolipin (CL) is an important component of the inner mitochondrial membrane where it constitutes about 20% of the total lipid composition. It is essential for the optimal function of numerous enzymes that are involved in mitochondrial energy metabolism (Wikipedia). Cardiolipin biosynthesis occurs mainly in the mitochondria, but there also exists an alternative synthesis route for CDP-diacylglycerol that takes place in the endoplasmic reticulum. This second route may supplement this pathway. All membrane-localized enzymes are coloured dark green in the image. First, dihydroxyacetone phosphate (or glycerone phosphate) from glycolysis is used by the cytosolic enzyme glycerol-3-phosphate dehydrogenase [NAD(+)] to synthesize sn-glycerol 3-phosphate. Second, the mitochondrial outer membrane enzyme glycerol-3-phosphate acyltransferase esterifies an acyl-group to the sn-1 position of sn-glycerol 3-phosphate to form 1-acyl-sn-glycerol 3-phosphate (lysophosphatidic acid or LPA). Third, the enzyme 1-acyl-sn-glycerol-3-phosphate acyltransferase converts LPA into phosphatidic acid (PA or 1,2-diacyl-sn-glycerol 3-phosphate) by esterifying an acyl-group to the sn-2 position of the glycerol backbone. PA is then transferred to the inner mitochondrial membrane to continue cardiolipin synthesis. Fourth, magnesium-dependent phosphatidate cytidylyltransferase catalyzes the conversion of PA into CDP-diacylglycerol. Fifth, CDP-diacylglycerol--glycerol-3-phosphate 3-phosphatidyltransferase synthesizes phosphatidylglycerophosphate (PGP). Sixth, phosphatidylglycerophosphatase and protein-tyrosine phosphatase dephosphorylates PGP to form phosphatidylglycerol (PG). Last, cardiolipin synthase catalyzes the synthesis of cardiolipin by transferring a phosphatidyl group from a second CDP-diacylglycerol to PG. It requires a divalent metal cation cofactor.

References:
PMID 16678169, PMID 21173190, PMID 22409430, PMID 18238778, PMID 16460752, PMID 24549054, PMID 7772607, PMID 14702039, PMID 17974005